Gut microbiome atlas model msp_0263: Transport
Organism: Bifidobacterium adolescentis (metagenomic species pangenome msp_0263)
141 reactions.
The model file names no subsystems; reactions are grouped by the subsystem or pathway that their identifiers have in BiGG, VMH, KEGG or MetaCyc, so a group may be only a fragment of its pathway.

1. t_Cl
   Cl- [boundary] <=> Cl- [cytosol]

2. t_Sulfate
   Sulfate [boundary] <=> Sulfate [cytosol]

3. t_Cu2+
   Cu2+ [boundary] <=> Cu2+ [cytosol]

4. t_Mg
   Mg [boundary] <=> Mg [cytosol]

5. t_Ca2+
   Ca2+ [boundary] <=> Ca2+ [cytosol]

6. t_NH3
   NH3 [boundary] <=> NH3 [cytosol]

7. t_H2O
   H2O [boundary] <=> H2O [cytosol]

8. t_Biomass
   Biomass [boundary] <=> Biomass [cytosol]

9. t_Butyrate
   Butyrate [boundary] <=> Butyrate [cytosol]

10. t_D-Lactate
   D-Lactate [boundary] <=> D-Lactate [cytosol]

11. t_Ethanol
   Ethanol [boundary] <=> Ethanol [cytosol]

12. t_Formate
   Formate [boundary] <=> Formate [cytosol]

13. t_H2
   H2 [boundary] <=> H2 [cytosol]

14. t_L-Lactate
   L-Lactate [boundary] <=> L-Lactate [cytosol]

15. t_Phosphate
   Phosphate [boundary] <=> Phosphate [cytosol]

16. t_Propionate
   Propionate [boundary] <=> Propionate [cytosol]

17. t_O2
   O2 [boundary] <=> O2 [cytosol]

18. t_D-Glucose
   D-Glucose [boundary] <=> D-Glucose [cytosol]

19. t_CO2
   CO2 [boundary] <=> CO2 [cytosol]

20. t_Acetate
   Acetate [boundary] <=> Acetate [cytosol]

21. t_Succinate
   Succinate [boundary] <=> Succinate [cytosol]

22. t_(S,S)-2,3-Butanediol
   (S,S)-2,3-Butanediol [boundary] <=> (S,S)-2,3-Butanediol [cytosol]

23. t_H2S
   H2S [boundary] <=> H2S [cytosol]

24. t_Fe2
   Fe2+ [boundary] <=> Fe2+ [cytosol]

25. t_fe3
   fe3 [boundary] <=> fe3 [cytosol]

26. t_Acetaldehyde
   Acetaldehyde [boundary] <=> Acetaldehyde [cytosol]

27. t_Adenosine
   Adenosine [boundary] <=> Adenosine [cytosol]

28. t_Allantoin
   Allantoin [boundary] <=> Allantoin [cytosol]

29. t_AMP
   AMP [boundary] <=> AMP [cytosol]

30. t_Amylotriose
   Amylotriose [boundary] <=> Amylotriose [cytosol]

31. t_BIOT
   BIOT [boundary] <=> BIOT [cytosol]

32. t_Choline
   Choline [boundary] <=> Choline [cytosol]

33. t_Cytidine
   Cytidine [boundary] <=> Cytidine [cytosol]

34. t_Cytosine
   Cytosine [boundary] <=> Cytosine [cytosol]

35. t_DAlanine
   D-Alanine [boundary] <=> D-Alanine [cytosol]

36. t_Deoxycytidine
   Deoxycytidine [boundary] <=> Deoxycytidine [cytosol]

37. t_Deoxyguanosine
   Deoxyguanosine [boundary] <=> Deoxyguanosine [cytosol]

38. t_Deoxyinosine
   Deoxyinosine [boundary] <=> Deoxyinosine [cytosol]

39. t_Deoxyuridine
   Deoxyuridine [boundary] <=> Deoxyuridine [cytosol]

40. t_DRibose
   D-Ribose [boundary] <=> D-Ribose [cytosol]

41. t_DSerine
   D-Serine [boundary] <=> D-Serine [cytosol]

42. t_Glycerol
   Glycerol [boundary] <=> Glycerol [cytosol]

43. t_GSH
   GSH [boundary] <=> GSH [cytosol]

44. t_Guanine
   Guanine [boundary] <=> Guanine [cytosol]

45. t_H2S2O3
   H2S2O3 [boundary] <=> H2S2O3 [cytosol]

46. t_Heme
   Heme [boundary] <=> Heme [cytosol]

47. t_Homocysteine
   Homocysteine [boundary] <=> Homocysteine [cytosol]

48. t_HYXN
   HYXN [boundary] <=> HYXN [cytosol]

49. t_Inosine
   Inosine [boundary] <=> Inosine [cytosol]

50. t_LACT
   LACT [boundary] <=> LACT [cytosol]

51. t_LAlanine
   L-Alanine [boundary] <=> L-Alanine [cytosol]

52. t_LArabinose
   L-Arabinose [boundary] <=> L-Arabinose [cytosol]

53. t_LArginine
   L-Arginine [boundary] <=> L-Arginine [cytosol]

54. t_LAsparagine
   L-Asparagine [boundary] <=> L-Asparagine [cytosol]

55. t_LAspartate
   L-Aspartate [boundary] <=> L-Aspartate [cytosol]

56. t_LCysteine
   L-Cysteine [boundary] <=> L-Cysteine [cytosol]

57. t_LGlutamate
   L-Glutamate [boundary] <=> L-Glutamate [cytosol]

58. t_LGlutamine
   L-Glutamine [boundary] <=> L-Glutamine [cytosol]

59. t_LHistidine
   L-Histidine [boundary] <=> L-Histidine [cytosol]

60. t_LInositol
   L-Inositol [boundary] <=> L-Inositol [cytosol]

61. t_LIsoleucine
   L-Isoleucine [boundary] <=> L-Isoleucine [cytosol]

62. t_LLeucine
   L-Leucine [boundary] <=> L-Leucine [cytosol]

63. t_LLysine
   L-Lysine [boundary] <=> L-Lysine [cytosol]

64. t_LMethionine
   L-Methionine [boundary] <=> L-Methionine [cytosol]

65. t_LPhenylalanine
   L-Phenylalanine [boundary] <=> L-Phenylalanine [cytosol]

66. t_LThreonine
   L-Threonine [boundary] <=> L-Threonine [cytosol]

67. t_LTryptophan
   L-Tryptophan [boundary] <=> L-Tryptophan [cytosol]

68. t_LTyrosine
   L-Tyrosine [boundary] <=> L-Tyrosine [cytosol]

69. t_LValine
   L-Valine [boundary] <=> L-Valine [cytosol]

70. t_Maltose
   Maltose [boundary] <=> Maltose [cytosol]

71. t_Niacin
   Niacin [boundary] <=> Niacin [cytosol]

72. t_Ornithine
   Ornithine [boundary] <=> Ornithine [cytosol]

73. t_PPi
   PPi [boundary] <=> PPi [cytosol]

74. t_Pyridoxol
   Pyridoxol [boundary] <=> Pyridoxol [cytosol]

75. t_XAN
   XAN [boundary] <=> XAN [cytosol]

76. t_5Deoxyadenosine
   5'-Deoxyadenosine [boundary] <=> 5'-Deoxyadenosine [cytosol]

77. t_Acetoacetate
   Acetoacetate [boundary] <=> Acetoacetate [cytosol]

78. t_Carnosine
   Carnosine [boundary] <=> Carnosine [cytosol]

79. t_Citrate
   Citrate [boundary] <=> Citrate [cytosol]

80. t_CysGly
   Cys-Gly [boundary] <=> Cys-Gly [cytosol]

81. t_Glycine
   Glycine [boundary] <=> Glycine [cytosol]

82. t_Glycolaldehyde
   Glycolaldehyde [boundary] <=> Glycolaldehyde [cytosol]

83. t_LProline
   L-Proline [boundary] <=> L-Proline [cytosol]

84. t_Maltohexaose
   Maltohexaose [boundary] <=> Maltohexaose [cytosol]

85. t_Methanol
   Methanol [boundary] <=> Methanol [cytosol]

86. t_NAcetylDglucosamine
   N-Acetyl-D-glucosamine [boundary] <=> N-Acetyl-D-glucosamine [cytosol]

87. t_PM
   PM [boundary] <=> PM [cytosol]

88. t_Putrescine
   Putrescine [boundary] <=> Putrescine [cytosol]

89. t_Pyridoxal
   Pyridoxal [boundary] <=> Pyridoxal [cytosol]

90. t_Riboflavin
   Riboflavin [boundary] <=> Riboflavin [cytosol]

91. t_Salicin
   Salicin [boundary] <=> Salicin [cytosol]

92. t_Sorbitol
   Sorbitol [boundary] <=> Sorbitol [cytosol]

93. t_Spermidine
   Spermidine [boundary] <=> Spermidine [cytosol]

94. t_Sucrose
   Sucrose [boundary] <=> Sucrose [cytosol]

95. t_Taurine
   Taurine [boundary] <=> Taurine [cytosol]

96. t_Thiamin
   Thiamin [boundary] <=> Thiamin [cytosol]

97. t_Thyminose
   Thyminose [boundary] <=> Thyminose [cytosol]

98. t_TRHL
   TRHL [boundary] <=> TRHL [cytosol]

99. t_Uracil
   Uracil [boundary] <=> Uracil [cytosol]

100. t_Uridine
   Uridine [boundary] <=> Uridine [cytosol]

101. t_Ursin
   Ursin [boundary] <=> Ursin [cytosol]

102. t_Mn2+
   Mn2+ [boundary] <=> Mn2+ [cytosol]

103. t_Fumarate
   Fumarate [boundary] <=> Fumarate [cytosol]

104. t_Adenine
   Adenine [boundary] <=> Adenine [cytosol]

105. t_Nicotinamide
   Nicotinamide [boundary] <=> Nicotinamide [cytosol]

106. t_4-Hydroxybenzoate
   4-Hydroxybenzoate [boundary] <=> 4-Hydroxybenzoate [cytosol]

107. t_Co2+
   Co2+ [boundary] <=> Co2+ [cytosol]

108. t_D-Glutamate
   D-Glutamate [boundary] <=> D-Glutamate [cytosol]

109. t_Chorismate
   Chorismate [boundary] <=> Chorismate [cytosol]

110. t_Folate
   Folate [boundary] <=> Folate [cytosol]

111. t_N-Acetyl-D-mannosamine
   N-Acetyl-D-mannosamine [boundary] <=> N-Acetyl-D-mannosamine [cytosol]

112. t_Siroheme
   Siroheme [boundary] <=> Siroheme [cytosol]

113. t_Ubiquinone-8
   Ubiquinone-8 [boundary] <=> Ubiquinone-8 [cytosol]

114. t_2-Oxobutyrate
   2-Oxobutyrate [boundary] <=> 2-Oxobutyrate [cytosol]

115. t_3MOP
   3MOP [boundary] <=> 3MOP [cytosol]

116. t_ABEE
   ABEE [boundary] <=> ABEE [cytosol]

117. t_Neu5Ac
   Neu5Ac [boundary] <=> Neu5Ac [cytosol]

118. t_Glycerol-3-phosphate
   Glycerol-3-phosphate [boundary] <=> Glycerol-3-phosphate [cytosol]

119. t_H+
   H+ [boundary] <=> H+ [cytosol]

120. t_indol
   indol [boundary] <=> indol [cytosol]

121. t_Nicotinamide ribonucleotide
   Nicotinamide ribonucleotide [boundary] <=> Nicotinamide ribonucleotide [cytosol]

122. t_PAN
   PAN [boundary] <=> PAN [cytosol]

123. t_Pyridoxal phosphate
   Pyridoxal phosphate [boundary] <=> Pyridoxal phosphate [cytosol]

124. t_Zn2+
   Zn2+ [boundary] <=> Zn2+ [cytosol]

125. t_1,2-Diacyl-sn-glycerol dioctadecanoyl
   1,2-Diacyl-sn-glycerol dioctadecanoyl [boundary] <=> 1,2-Diacyl-sn-glycerol dioctadecanoyl [cytosol]

126. t_meso-2,6-Diaminopimelate
   meso-2,6-Diaminopimelate [boundary] <=> meso-2,6-Diaminopimelate [cytosol]

127. t_L-Serine
   L-Serine [boundary] <=> L-Serine [cytosol]

128. t_D-Fructose
   D-Fructose [boundary] <=> D-Fructose [cytosol]

129. t_D-Mannose
   D-Mannose [boundary] <=> D-Mannose [cytosol]

130. t_beta D-Galactose
   beta D-Galactose [boundary] <=> beta D-Galactose [cytosol]

131. t_L-Fucose
   L-Fucose [boundary] <=> L-Fucose [cytosol]

132. t_Arabinan
   Arabinan [boundary] <=> Arabinan [cytosol]

133. t_Starch
   Starch [boundary] <=> Starch [cytosol]

134. t_octanoate
   octanoate [boundary] <=> octanoate [cytosol]

135. t_Melibiose
   Melibiose [boundary] <=> Melibiose [cytosol]

136. t_Amylose
   Amylose [boundary] <=> Amylose [cytosol]

137. t_Raffinose_Melitose
   Melitose [boundary] <=> Melitose [cytosol]

138. t_Isovaleric_acid
   Isovaleric acid [boundary] <=> Isovaleric acid [cytosol]

139. t_H2O2
   H2O2 [boundary] <=> H2O2 [cytosol]

140. t_Sulfite
   Sulfite [boundary] <=> Sulfite [cytosol]

141. t_Nitrogen
   N2 [boundary] <=> N2 [cytosol]